Gut microbiome atlas model msp_0499: Exchange and demand reactions
Organism: [Clostridium] sp. CAG:590 (metagenomic species pangenome msp_0499)
143 reactions.

Boundary reactions, boundary, both ways: Cl-; Cu2+; Mg; Ca2+; H2O; H2; Fe2+; fe3; L-Alanine; L-Arginine; L-Asparagine; L-Aspartate; L-Cysteine; L-Glutamate; L-Glutamine; L-Histidine; L-Isoleucine; L-Leucine; L-Lysine; L-Methionine; L-Phenylalanine; L-Threonine; L-Tryptophan; L-Tyrosine; L-Valine; Glycine; L-Proline; Mn2+; Co2+; Folate; H+; Zn2+; L-Serine.
Boundary reactions, boundary, enters the system: Sulfate; Phosphate; D-Glucose; Adenosine; AMP; Deoxyadenosine; Deoxycytidine; D-Ribose; Heme; HYXN; Inosine; LACT; L-Arabinose; Maltose; Niacin; Pyridoxal; Riboflavin; Sucrose; Thymidine; Thyminose; Uracil; Uridine; PAN; D-Fructose; D-Mannose; beta D-Galactose; Starch; Melibiose; Sulfite.
Boundary reactions, boundary, closed by default: NH3; Nitrite; O2; Amylotriose; BIOT; Cytidine; Cytosine; D-Alanine; Deoxyguanosine; Deoxyinosine; Deoxyuridine; D-Serine; Glycerol; GSH; Guanine; Homocysteine; L-Inositol; Ornithine; PPi; XAN; 5'-Deoxyadenosine; Calomide; Carnosine; Cbl; Citrate; Cys-Gly; Dulcose; Glycolaldehyde; Maltohexaose; Methanol; N-Acetyl-D-glucosamine; PM; Putrescine; Sorbitol; Spermidine; Taurine; Thiamin; TRHL; Oxidized glutathione; Adenine; Nicotinamide; 4-Hydroxybenzoate; D-Glutamate; Nitrate; N-Acetyl-D-mannosamine; Siroheme; Selenate; Menaquinone 7; 2-Demethylmenaquinone 8; Menaquinone 8; Ubiquinone-8; ABEE; Neu5Ac; Nicotinamide ribonucleotide; 1,2-Diacyl-sn-glycerol dioctadecanoyl; L-Fucose; Arabinan; Linolenate; Amylose; Linoleate; Melitose; H2O2; NO.
Boundary reactions, boundary, leaves the system: Biomass; Butyrate; D-Lactate; Ethanol; Formate; L-Lactate; Propionate; CO2; Acetate; Succinate; H2S; Acetaldehyde; Choline; Acetoacetate; Formaldehyde; Fumarate; indol; Isovaleric acid.